Nucleotide Metabolism in an organism or community that the file does not name
Subsystem of draft (petemeng/metagenomics-best-practices), a genome-scale metabolic model of an organism or community that the file does not name. It holds 8 reactions and 4 genes.
The model file names no subsystems; reactions are grouped by the subsystem or pathway that their identifiers have in BiGG, VMH, KEGG or MetaCyc, so a group may be only a fragment of its pathway.

reaction | equation | compartment | EC | gene rule | PMID
NCAIR synthetase and NCAIR mutase | 5-amino-1-(5-phospho-D-ribosyl)imidazole + ATP + Bicarbonate → 5-amino-1-(5-phospho-D-ribosyl)imidazole-4-carboxylate + ADP + H+ + Phosphate | cytosol | - | TRUNC_070__k141_16170_29 | -
CMP deaminase | CMP + H2O + H+ → Ammonium + UMP | cytosol | 3.5.4.12 | TRUNC_070__k141_20443_85 | -
CTP synthase  NH3 | ATP + Ammonium + UTP → ADP + CTP + 2 H+ + Phosphate | cytosol | 6.3.4.2 | TRUNC_070__k141_16170_8 | -
Cytidine kinase (ATP) | ATP + Cytidine → ADP + CMP + H+ | cytosol | - | - | -
Deoxyadenosine kinase | ATP + Deoxyadenosine → ADP + DAMP + H+ | cytosol | - | TRUNC_070__k141_20443_109 | -
ATP deoxyguanosine 5'-phosphotransferase | ATP + Deoxyguanosine → ADP + DGMP + H+ | cytosol | - | TRUNC_070__k141_20443_109 | -
DUTP cytidine 5'-phosphotransferase | Cytidine + DUTP → CMP + DUDP + H+ | cytosol | - | - | -
Deoxyuridine kinase (ATP:Deoxyuridine) | ATP + Deoxyuridine → ADP + DUMP + H+ | cytosol | - | - | -